One subsystem of Microcystis_SEED_model (TZhang-ui/cyanobacteria-thermal-boundaries), a genome-scale metabolic model of an organism or community that the file does not name: 3 reactions and 4 genes.
The model file names no subsystems; reactions are grouped by the subsystem or pathway that their identifiers have in BiGG, VMH, KEGG or MetaCyc, so a group may be only a fragment of its pathway.

- NAD + Glycerol <=> NADH + H+ + Glycerone in the cytosol_0. glycerol NAD plus 2 oxidoreductase (EC 1.1.1.6), encoded by O53_5266 or O53_5266.
- NAD + Glycerol <=> NADH + H+ + D-Glyceraldehyde in the cytosol_0. Glycerol:NAD+ oxidoreductase (EC 1.1.1.-, 1.1.1.1, 1.1.1.21), encoded by O53_4463 or O53_4355.
- H2O + NAD + D-Glyceraldehyde => NADH + 2 H+ + Glycerate in the cytosol_0. D-Glyceraldehyde:NAD+ oxidoreductase (EC 1.2.1.3), encoded by O53_5241.

Genes: O53_5266, O53_4463, O53_4355, O53_5241

Subsystem: Glycerolipid metabolism